Unassigned in Escherichia albertii KF1
Subsystem of AGORA 1.03 Escherichia albertii KF1, a genome-scale metabolic model of Escherichia albertii KF1. It holds 5 reactions and 6 genes.

1. Propanoate:CoA ligase (AMP-forming) irreversible
   ATP + H+ + propionate => Propinol adenylate + Diphosphate  (cytosol)
   Genes: g.214925.CDS.2350

2. Propinol Adenylate:Coa Ligase (AMP-Forming) Ec:6.2.1.17 Ec:6.2.1.1
   Propinol adenylate + CoA <=> AMP + H+ + Propanoyl-CoA  (cytosol)
   Genes: g.214925.CDS.2350

3. ATP:(R)-Glycerate 3-Phosphotransferase Ec:2.7.1.31
   ATP + D-glycerate => 3-Phospho-D-glycerate + ADP + H+  (cytosol)
   Genes: (g.214925.CDS.1183 or g.214925.CDS.2903) or (g.214925.CDS.3170 or g.214925.CDS.4127)

4. Isocitrate:NADP+ Oxidoreductase (Decarboxylating) Ec:1.1.1.42
   Isocitrate + NADP+ <=> oxalatosuccinate(3-) + H+ + NADPH  (cytosol)
   Genes: g.214925.CDS.3

5. Oxalosuccinate:NADP+ Oxidoreductase (Decarboxylating) Ec:1.1.1.42
   oxalatosuccinate(3-) + H+ => 2-Oxoglutarate + CO2  (cytosol)
   Genes: g.214925.CDS.3

Genes: g.214925.CDS.3, g.214925.CDS.2350, g.214925.CDS.1183, g.214925.CDS.2903, g.214925.CDS.3170, g.214925.CDS.4127